Benzoate degradation - Helicobacter pylori Shi417
KEGG pathway hhr00362
Organism: Helicobacter pylori Shi417 (Prokaryotes > Bacteria > Campylobacterota > Helicobacter)
The steps and any description are KEGG's general ones. This genome's genes are matched to them by orthology.
Class: Metabolism > Xenobiotics biodegradation and metabolism

[Reactions]
2-Hydroxymuconate <=> gamma-Oxalocrotonate (R03966, EC 5.3.2.6). Catalysed by 4-oxalocrotonate tautomerase: HPSH417_04485.
Acetoacetyl-CoA => Acetyl-CoA. 2 Acetyl-CoA <=> CoA + Acetoacetyl-CoA (R00238, EC 2.3.1.9). Catalysed by acetyl-CoA C-acetyltransferase: HPSH417_03305.
